One subsystem of Lactobacillus parabuchneri strain FAM21838 (Tjmoutinho/Lactobacillus), a genome-scale metabolic model of Lentilactobacillus parabuchneri: 3 reactions and 9 genes.
The model file names no subsystems; reactions are grouped by the subsystem or pathway that their identifiers have in BiGG, VMH, KEGG or MetaCyc, so a group may be only a fragment of its pathway.

reaction | equation | compartment | EC | gene rule | PMID
(S)-3-Hydroxybutanoyl-CoA:NAD+ oxidoreductase | NAD + (S)-3-Hydroxybutyryl-CoA <-> NADH + H+ + Acetoacetyl-CoA | cytosol | 1.1.1.211, 1.1.1.35 | (152331_._18_._peg_._1761 or 152331_._18_._peg_._823 or 152331_._18_._peg_._948) or (152331_._18_._peg_._1761 or 152331_._18_._peg_._823 or 152331_._18_._peg_._948) | -
Acetyl-CoA:acetyl-CoA C-acetyltransferase | 2 Acetyl-CoA <-> CoA + Acetoacetyl-CoA | cytosol | 2.3.1.9 | 152331_._18_._peg_._1074 or 152331_._18_._peg_._1074 | -
primary_alcohol:NAD+ oxidoreductase | NAD + 1-Alcohol <-> NADH + H+ + RCHO | cytosol | 1.1.1.1, 1.1.1.71 | 152331_._18_._peg_._1108 or 152331_._18_._peg_._1474 or 152331_._18_._peg_._1867 or 152331_._18_._peg_._2060 or 152331_._18_._peg_._55 | -

Genes: 152331_._18_._peg_._1761, 152331_._18_._peg_._823, 152331_._18_._peg_._948, 152331_._18_._peg_._1074, 152331_._18_._peg_._1108, 152331_._18_._peg_._1474, 152331_._18_._peg_._1867, 152331_._18_._peg_._2060, 152331_._18_._peg_._55

Subsystem: Fatty Acid Degradation